One subsystem of Lactobacillus salivarius strain CCuG47825 (Tjmoutinho/Lactobacillus), a genome-scale metabolic model of Ligilactobacillus salivarius: 6 reactions and 1 gene.
The model file names no subsystems; reactions are grouped by the subsystem or pathway that their identifiers have in BiGG, VMH, KEGG or MetaCyc, so a group may be only a fragment of its pathway.

1. hydroxycinnamoyl-CoA:anthocyanidin 3,5-diglucoside 5-O-glucoside-6'''-O-hydroxycinnamoyltransferase, EC 2.3.1.153
   4-Coumaroyl-CoA + Pelargonin ⇌ CoA + Pelargonidin 3-O-beta-D-glucoside 5-O-(6-coumaroyl-beta-D-glucoside)  (cytosol)
   Genes: 1624__SBML_DOT>SBML_DOT__peg_._1665

2. hydroxycinnamoyl-CoA:anthocyanidin 3,5-diglucoside 5-O-glucoside-6'''-O-hydroxycinnamoyltransferase, EC 2.3.1.153
   Caffeoyl-CoA + Cyanin ⇌ CoA + Cyanidin 3-glucoside 5-caffeoylglucoside  (cytosol)
   Genes: 1624__SBML_DOT>SBML_DOT__peg_._1665

3. hydroxycinnamoyl-CoA:anthocyanidin 3,5-diglucoside 5-O-glucoside-6'''-O-hydroxycinnamoyltransferase, EC 2.3.1.153
   Caffeoyl-CoA + Delphin ⇌ CoA + Delphinidin 3-glucoside 5-caffoyl-glucoside  (cytosol)
   Genes: 1624__SBML_DOT>SBML_DOT__peg_._1665

4. hydroxycinnamoyl-CoA:anthocyanidin 3,5-diglucoside 5-O-glucoside-6'''-O-hydroxycinnamoyltransferase, EC 2.3.1.153
   4-Coumaroyl-CoA + Delphin ⇌ CoA + Delphinidin 3-O-beta-D-glucoside 5-O-(6-coumaroyl-beta-D-glucoside)  (cytosol)
   Genes: 1624__SBML_DOT>SBML_DOT__peg_._1665

5. hydroxycinnamoyl-CoA:anthocyanidin 3,5-diglucoside 5-O-glucoside-6'''-O-hydroxycinnamoyltransferase, EC 2.3.1.153
   Caffeoyl-CoA + Pelargonin ⇌ CoA + Pelargonidin 3-glucoside 5-caffeoylglucoside  (cytosol)
   Genes: 1624__SBML_DOT>SBML_DOT__peg_._1665

6. hydroxycinnamoyl-CoA:anthocyanidin 3,5-diglucoside 5-O-glucoside-6'''-O-hydroxycinnamoyltransferase, EC 2.3.1.153
   4-Coumaroyl-CoA + Cyanin ⇌ CoA + Cyanidin 3-O-beta-D-glucoside 5-O-(6-coumaroyl-beta-D-glucoside)  (cytosol)
   Genes: 1624__SBML_DOT>SBML_DOT__peg_._1665

Subsystem: Anthocyanin biosynthesis